AGORA2 Streptococcus agalactiae FSL F2 338: CoA synthesis
Organism: Streptococcus agalactiae FSL F2 338
10 reactions and 11 genes.

reaction | equation | compartment | EC | gene rule | PMID
2DHPL: 2 dehydropantoate formaldehyde lyase 3 methyl 2 oxobutanoate forming | 2-Dehydropantoate ⇌ 3-methyl-2-oxobutanoate + formaldehyde | cytosol | - | SAG0045_RS0106190 | -
ACPS1: acyl-carrier protein synthase | apoprotein + CoA → acyl carrier protein + H+ + adenosine 3,5-bismonophosphate(4-) | cytosol | 2.7.8.7 | SAG0045_RS0100705 or (WP_000448257.1 or SAG0045_RS0100780) | -
DPR: 2-dehydropantoate 2-reductase | 2-Dehydropantoate + H+ + NADPH → NADP+ + (R)-Pantoate | cytosol | 1.1.1.169 | 1154803.3.1042.peg | -
PNTK: Pantothenate Kinase | ATP + (R)-Pantothenate → D-4-Phosphopantothenate + ADP + H+ | cytosol | 2.7.1.33 | 1154803.3.573_7.peg | -
PPNCL3: Phosphopantothenate-Cysteine Ligase | D-4-Phosphopantothenate + ATP + L-cysteine → N-((R)-4-Phosphopantothenoyl)-L-cysteine + AMP + H+ + Diphosphate | cytosol | 6.3.2.-, 6.3.2.5 | SAG0045_RS0100020 | -
PPCDC: Phosphopantothenoylcysteine Decarboxylase | N-((R)-4-Phosphopantothenoyl)-L-cysteine + H+ → CO2 + Pantetheine 4-phosphate | cytosol | 4.1.1.36 | 1154803.3.3.peg | -
PTPAT: Phosphopantetheine Adenylyltransferase (Ec 2.7.7.3) | ATP + H+ + Pantetheine 4-phosphate → Dephospho-CoA + Diphosphate | cytosol | - | 1154803.3.1806_15.peg | -
DPCOAK: Dephospho Coenzyme A Kinase | ATP + Dephospho-CoA → ADP + CoA + H+ | cytosol | 2.7.1.24 | 1154803.3.281_12.peg | -
r0578: ATP:Pantothenate 4-Phosphotransferase | ATP + pantetheine ⇌ ADP + H+ + Pantetheine 4-phosphate | cytosol | 2.7.1.33 | 1154803.3.573_7.peg | -
r0671: (R)-4-Phosphopantothenate:L-Cysteine Ligase Ec:6.3.2.5 | D-4-Phosphopantothenate + CTP + L-cysteine → N-((R)-4-Phosphopantothenoyl)-L-cysteine + CMP + H+ + Diphosphate | cytosol | 6.3.2.5 | 1154803.3.4.peg | -

Genes: SAG0045_RS0106190, SAG0045_RS0100705, WP_000448257.1, SAG0045_RS0100780, 1154803.3.281_12.peg, 1154803.3.1042.peg, 1154803.3.573_7.peg, 1154803.3.3.peg, SAG0045_RS0100020, 1154803.3.1806_15.peg, 1154803.3.4.peg